One subsystem of Path2Models BMID000000140415, a genome-scale metabolic model of Bifidobacterium animalis subsp. lactis (strain V9): 5 reactions and 3 genes.
The model assigns no subsystems; reactions are grouped by the KEGG pathway of their KEGG reaction, so a group may be only a fragment of its pathway. Arrows are two-way because the pipeline did not curate directions.

reaction | equation | compartment | EC | gene rule | PMID
D-glyceraldehyde-3-phosphate aldose-ketose-isomerase | glycerone phosphate <=> D-glyceraldehyde 3-phosphate | intracellular | 5.3.1.1 | BalV_0816 | -
1D-myo-inositol-3-phosphate lyase (isomerizing) | beta-D-glucose 6-phosphate(2-) <=> 1D-myo-inositol 3-phosphate(2-) | intracellular | 5.5.1.4 | BalV_0214 | -
1D-myo-Inositol 3-phosphate phosphohydrolase | H2O + 1D-myo-inositol 3-phosphate(2-) <=> myo-inositol + phosphate | intracellular | 3.1.3.25 | BalV_0616 | -
1D-myo-Inositol 4-phosphate phosphohydrolase | H2O + 1D-myo-inositol 4-phosphate(2-) <=> myo-inositol + phosphate | intracellular | 3.1.3.25 | BalV_0616 | -
1D-myo-Inositol 1-phosphate phosphohydrolase | H2O + 1D-myo-inositol 1-phosphate(2-) <=> myo-inositol + phosphate | intracellular | 3.1.3.25 | BalV_0616 | -

Genes: BalV_0816, BalV_0616, BalV_0214

Subsystem: Inositol phosphate metabolism